Citric Acid Cycle in an organism or community that the file does not name
Subsystem of SRR9220164.asm1 (Gibbons-Lab/2021_microbiome_course_data), a genome-scale metabolic model of an organism or community that the file does not name. It holds 19 reactions and 40 genes.
The model file names no subsystems; reactions are grouped by the subsystem or pathway that their identifiers have in BiGG, VMH, KEGG or MetaCyc, so a group may be only a fragment of its pathway.

- Coenzyme A + S Succinyldihydrolipoamide -> Dihydrolipoamide + Succinyl-CoA in the cytosol. Oxoglutarate dehydrogenase (dihydrolipoamide S-succinyltransferase) (EC 2.3.1.61), encoded by k141_218_8. MetaNetX MNXR95656.
- ATP + Coenzyme A + Succinate <-> ADP + Phosphate + Succinyl-CoA in the cytosol. Succinyl-CoA synthetase (ADP-forming) (EC 6.2.1.5), encoded by k141_108_4 or k141_218_10 or (k141_218_10 and k141_218_9). Rhea 17661, 17662; KEGG R00405; MetaNetX MNXR104635.
- Flavin adenine dinucleotide reduced + Fumarate -> Flavin adenine dinucleotide oxidized + Succinate in the cytosol. FRD (EC 1.3.5.1), encoded by (k141_218_5 and k141_218_6) or (k141_40_45 and k141_40_46 and k141_40_48). Rhea 30343, 30344; KEGG R00408; MetaNetX MNXR99636.
- 2-Demethylmenaquinol 8 + Fumarate -> 2-Demethylmenaquinone 8 + Succinate in the cytosol. Fumarate reductase (EC 1.3.99.1), encoded by k141_218_5 or (k141_218_5 and k141_218_6) or (k141_218_3 and k141_218_4 and k141_218_5 and k141_218_6) or (k141_40_45 and k141_40_46 and k141_40_47 and k141_40_48). MetaNetX MNXR99639.
- Fumarate + H2O <-> L-Malate in the cytosol. Fumarase (EC 4.2.1.2), encoded by k141_143_1 or k141_40_79 or k141_56_17 or k141_56_18 or k141_67_1 or (k141_40_79 and k141_56_18). Rhea 12460, 12461; KEGG R01082; MetaNetX MNXR99705.
- L-Malate + Nicotinamide adenine dinucleotide <-> H+ + Nicotinamide adenine dinucleotide - reduced + Oxaloacetate in the cytosol. Malate dehydrogenase (EC 1.1.1.299, 1.1.1.37), encoded by k141_172_38 or k141_266_30. Rhea 21432, 21433; KEGG R00342; MetaNetX MNXR101439.
- Acetyl-CoA + H2O + Oxaloacetate -> Citrate + Coenzyme A + H+ in the cytosol. Citrate synthase (EC 2.3.3.1, 2.3.3.16, 2.3.3.3), encoded by k141_218_1. Rhea 16845, 16846; KEGG R00351; MetaNetX MNXR96920.
- Citrate <-> Isocitrate in the cytosol. Aconitate hydratase (EC 4.2.1.3), encoded by k141_245_19 or k141_286_22 or k141_298_38 or k141_298_39. Rhea 10336, 10337; KEGG R01324; MetaNetX MNXR95384.
- Cis-Aconitate + H2O <-> Isocitrate in the cytosol. Aconitase (half-reaction B, Isocitrate hydro-lyase) (EC 4.2.1.3), encoded by k141_245_19 or k141_286_22 or k141_298_39 or k141_94_23. Rhea 22144, 22145; KEGG R01900; MetaNetX MNXR95387.
- Isocitrate + Nicotinamide adenine dinucleotide phosphate <-> 2-Oxoglutarate + CO2 + Nicotinamide adenine dinucleotide phosphate - reduced in the cytosol. Isocitrate dehydrogenase (NADP) (EC 1.1.1.42), encoded by k141_237_5. Rhea 19629, 19630; KEGG R00267; MetaNetX MNXR100781.
- 2-Oxoglutarate + Coenzyme A + Nicotinamide adenine dinucleotide -> CO2 + Nicotinamide adenine dinucleotide - reduced + Succinyl-CoA in the cytosol. 2-Oxogluterate dehydrogenase (EC 1.2.1.52, 1.2.4.2, 1.8.1.4, 2.3.1.61), encoded by (k141_218_7 and k141_218_8) or (k141_245_21 and k141_6_69) or (k141_218_7 and k141_218_8 and k141_233_3) or (k141_218_7 and k141_218_8 and k141_245_21). Rhea 27786, 27787; KEGG R08549; MetaNetX MNXR95655.
- 2-Oxoglutarate + Coenzyme A + 2 Oxidized ferredoxin -> CO2 + 2 Reduced ferredoxin + H+ + Succinyl-CoA in the cytosol. MNXR84838, encoded by k141_218_7.
- 2-Oxoglutarate + H+ -> CO2 + Succinic semialdehyde in the cytosol. 2 oxoglutarate decarboxylase (EC 4.1.1.71), encoded by k141_119_80 or k141_185_3 or k141_218_7. Rhea 10524, 10525; KEGG R00272; MetaNetX MNXR102243.
- Citrate <-> Cis-Aconitate + H2O in the cytosol. Aconitase (half-reaction A, Citrate hydro-lyase) (EC 4.2.1.3), encoded by k141_245_19 or k141_286_22 or k141_298_39 or k141_94_23. Rhea 10228, 10229; KEGG R01325; MetaNetX MNXR95386.
- Citrate -> Acetate + Oxaloacetate in the cytosol. Citrate lyase (EC 4.1.3.6), encoded by (k141_215_13 and k141_215_14) or (k141_215_12 and k141_215_13 and k141_215_14) or (k141_215_12 and k141_215_13 and k141_215_14 and k141_215_15). Rhea 10760, 10761; KEGG R00362; MetaNetX MNXR96731.
- L-Malate + Ubiquinone-8 -> Oxaloacetate + Ubiquinol-8 in the cytosol. Malate dehydrogenase (ubiquinone 8 as acceptor), encoded by k141_119_20. Rhea 29083, 29084; MetaNetX MNXR101440.
- L-Malate + Menaquinone 8 -> Menaquinol 8 + Oxaloacetate in the cytosol. Malate dehydrogenase (menaquinone 8 as acceptor), encoded by k141_119_20. Rhea 29087, 29088; MetaNetX MNXR101441.
- Fumarate + Menaquinol 8 -> Menaquinone 8 + Succinate in the cytosol. Fumarate reductase, encoded by k141_218_5 or (k141_218_5 and k141_218_6) or (k141_218_3 and k141_218_4 and k141_218_5 and k141_218_6) or (k141_40_45 and k141_40_46 and k141_40_47 and k141_40_48). Rhea 29215, 29216; MetaNetX MNXR99637.
- Flavin adenine dinucleotide reduced + Fumarate -> Flavin adenine dinucleotide oxidized + Succinate in the cytosol. Succinate dehydrogenase (EC 1.3.5.1), encoded by k141_20_4 or k141_223_34 or k141_249_45 or (k141_218_5 and k141_218_6) or (k141_40_45 and k141_40_46 and k141_40_48) or (k141_218_3 and k141_218_4 and k141_218_5 and k141_218_6). Rhea 30343, 30344; KEGG R00408; MetaNetX MNXR99636.

Genes: k141_245_19, k141_286_22, k141_298_38, k141_298_39, k141_94_23, k141_218_7, k141_218_8, k141_245_21, k141_6_69, k141_233_3, k141_215_13, k141_215_14, k141_215_12, k141_215_15, k141_218_1, k141_218_5, k141_218_6, k141_40_45, k141_40_46, k141_40_48, k141_218_3, k141_218_4, k141_40_47, k141_143_1, k141_40_79, k141_56_17, k141_56_18, k141_67_1, k141_237_5, k141_172_38, k141_266_30, k141_119_20, k141_119_80, k141_185_3, k141_20_4, k141_223_34, k141_249_45, k141_108_4, k141_218_10, k141_218_9